2420308.3 (emmamglass/PATHGENN): Fatty acid biosynthesis
Organism: Streptococcus sp. FDAARGOS_520
36 reactions and 19 genes.
The model file names no subsystems; reactions are grouped by the subsystem or pathway that their identifiers have in BiGG, VMH, KEGG or MetaCyc, so a group may be only a fragment of its pathway.
Gene identifiers with a prefix, such as sag:SAG0353, appear to be sequence matches in KEGG and can belong to other species.

reaction | equation | compartment | EC | gene rule | PMID
rxn38011_c: ACCOACr | Acetyl-CoA + H2CO3 + ATP → Malonyl-CoA + ADP + Phosphate + H+ | cytosol | 6.4.1.2 | sag:SAG0353 or sag:SAG0354 or sag:SAG0350 or sag:SAG0352 | -
rxn30156_c: FabD | ACP + H+ + Malonyl-CoA ⇌ Malonyl-acyl-carrierprotein- + CoA | cytosol | 2.3.1.39, 2.3.1.85, 2.3.1.86 | fno:Fnod_0611 or sag:SAG0347 | -
rxn38482_c: 3-oxo-hexanoyl-[acyl-carrier protein] synthase | Butyryl-ACP + Malonyl-acyl-carrierprotein- ⇌ 3-Oxohexanoyl-[acp] + CO2 + ACP | cytosol | 2.3.1.179, 2.3.1.180, 2.3.1.41 | bmq:BMQ_pBM50048 or aok:A3BBH6_12050 or sag:SAG0349 | -
rxn38484_c: 3-Hydroxyhexanoyl-[Acyl-Carrier Protein] Reductase | NADP + D-3-Hydroxyhexanoyl-[acp] ⇌ NADPH + 3-Oxohexanoyl-[acp] | cytosol | 1.1.1.100, 2.3.1.85, 2.3.1.86 | tte:TTE1472 or sag:SAG0348 or sag:SAG1544 | -
rxn31276_c: 3-oxoacyl-[acyl-carrier-protein] synthase | Myristoyl-ACP + Malonyl-acyl-carrierprotein- ⇌ 3-oxohexadecanoyl-acp + CO2 + ACP | cytosol | 2.3.1.179, 2.3.1.180, 2.3.1.41 | bmq:BMQ_pBM50048 or aok:A3BBH6_12050 or sag:SAG0349 | -
rxn31257_c: (3R)-3-Hydroxypalmitoyl-[acyl-carrier-protein]:NADP+ oxidoreductase | NADP + 2 H+ + R-3-hydroxypalmitoyl-acyl-carrierprotein- ⇌ NADPH + 3-oxohexadecanoyl-acp | cytosol | 1.1.1.100, 2.3.1.85, 2.3.1.86 | tte:TTE1472 or sag:SAG0348 or sag:SAG1544 | -
rxn38486_c: 3-oxo-decanoyl-[acyl-carrier protein] synthase | Octanoyl-ACP + Malonyl-acyl-carrierprotein- ⇌ 3-oxodecanoyl-acp + CO2 + ACP | cytosol | 2.3.1.179, 2.3.1.180, 2.3.1.41 | bmq:BMQ_pBM50048 or aok:A3BBH6_12050 or sag:SAG0349 | -
rxn31255_c: (3R)-3-Hydroxydecanoyl-[acyl-carrier-protein]:NADP+ oxidoreductase | NADP + (R)-3-Hydroxydecanoyl-[acyl-carrier protein] ⇌ NADPH + H+ + 3-oxodecanoyl-acp | cytosol | 1.1.1.100, 2.3.1.85, 2.3.1.86 | tte:TTE1472 or sag:SAG0348 or sag:SAG1544 | -
rxn38490_c: Beta-Ketoacyl-Acp Synthetase | Dodecanoyl-ACP + Malonyl-acyl-carrierprotein- ⇌ 3-oxotetradecanoyl-acp + CO2 + ACP | cytosol | 2.3.1.179, 2.3.1.180, 2.3.1.41 | bmq:BMQ_pBM50048 or aok:A3BBH6_12050 or sag:SAG0349 | -
rxn38492_c: 3-Oxo-Meristoyl-[Acyl-Carrier Protein] Reductase | NADP + HMA ⇌ NADPH + 3-oxotetradecanoyl-acp | cytosol | 1.1.1.100, 2.3.1.85, 2.3.1.86 | tte:TTE1472 or sag:SAG0348 or sag:SAG1544 | -
rxn38485_c: 3-oxo-octanoyl-[acyl-carrier protein] synthase | Hexanoyl-ACP + H+ + Malonyl-acyl-carrierprotein- ⇌ 3-oxooctanoyl-acp + CO2 + ACP | cytosol | 2.3.1.179, 2.3.1.180, 2.3.1.41 | bmq:BMQ_pBM50048 or aok:A3BBH6_12050 or sag:SAG0349 | -
rxn31256_c: (3R)-3-Hydroxyoctanoyl-[acyl-carrier-protein]:NADP+ oxidoreductase | NADP + (R)-3-Hydroxyoctanoyl-[acyl-carrier protein] ⇌ NADPH + H+ + 3-oxooctanoyl-acp | cytosol | 1.1.1.100, 2.3.1.85, 2.3.1.86 | tte:TTE1472 or sag:SAG0348 or sag:SAG1544 | -
rxn37965_c: Acetoacetyl-[Acyl-Carrier Protein] Synthase | Acetyl-ACP + Malonyl-acyl-carrierprotein- ⇌ Acetoacetyl-ACP + CO2 + ACP | cytosol | 2.3.1.179, 2.3.1.180, 2.3.1.41 | bmq:BMQ_pBM50048 or aok:A3BBH6_12050 or sag:SAG0349 | -
rxn31254_c: (3R)-3-Hydroxybutanoyl-[acyl-carrier protein]:NADP+ oxidoreductase | NADP + (R)-3-Hydroxybutanoyl-[acyl-carrier protein] ⇌ NADPH + Acetoacetyl-ACP | cytosol | 1.1.1.100, 2.3.1.85, 2.3.1.86 | tte:TTE1472 or sag:SAG0348 or sag:SAG1544 | -
rxn38487_c: 3-oxo-dodecanoyl-[acyl-carrier protein] synthase | Decanoyl-ACP + Malonyl-acyl-carrierprotein- ⇌ 3-oxododecanoyl-acp + CO2 + ACP | cytosol | 2.3.1.179, 2.3.1.180, 2.3.1.41 | bmq:BMQ_pBM50048 or aok:A3BBH6_12050 or sag:SAG0349 | -
rxn38489_c: 3-Oxo-Dodecanoyl-[Acyl-Carrier Protein] Reductase | NADP + D-3-Hydroxydodecanoyl-[acp] ⇌ NADPH + 3-oxododecanoyl-acp | cytosol | 1.1.1.100, 2.3.1.85, 2.3.1.86 | tte:TTE1472 or sag:SAG0348 or sag:SAG1544 | -
rxn30096_c: 3-Oxoacyl-[Acyl-Carrier-Protein] Synthase Homolog | hexadecanoyl-acp + H+ + Malonyl-acyl-carrierprotein- ⇌ 3-Oxostearoyl-[acp] + CO2 + ACP | cytosol | 2.3.1.-, 2.3.1.179, 2.3.1.41 | bmq:BMQ_pBM50048 or aok:A3BBH6_12050 or sag:SAG0349 | -
rxn34727_c: Fatty-Acyl-Acp Hydrolase (N-C8:0) | H2O + Octanoyl-ACP ⇌ octanoate + H+ + ACP | cytosol | 3.1.2.-, 3.1.2.14 | sag:SAG0891 | -
rxn34719_c: Fatty-Acyl-Acp Hydrolase (N-C10:0) | H2O + Decanoyl-ACP ⇌ Decanoate + H+ + ACP | cytosol | 3.1.2.-, 3.1.2.14 | sag:SAG0891 | -
rxn37968_c: 3.1.2.21-RXN | H2O + Dodecanoyl-ACP ⇌ ddca + H+ + ACP | cytosol | 3.1.2.14, 3.1.2.21 | sag:SAG0891 | -
rxn31323_c: Fatty-Acid Synthase | (R)-3-Hydroxyoctanoyl-[acyl-carrier protein] ⇌ (2E)-Octenoyl-[acp] + H2O | cytosol | 2.3.1.85, 2.3.1.86, 4.2.1.58 | sag:SAG0351 or sag:SAG0666 | -
rxn25746_c: Trans Oct-2-Enoyl-[Acp] Reductase | NAD + Octanoyl-ACP ⇌ NADH + H+ + (2E)-Octenoyl-[acp] | cytosol | 1.3.1.9, 2.3.1.86 | sag:SAG0346 | -
rxn31322_c: Fatty-Acid Synthase | D-3-Hydroxyhexanoyl-[acp] ⇌ (2E)-Hexenoyl-[acp] + H2O | cytosol | 2.3.1.85, 2.3.1.86, 4.2.1.58 | sag:SAG0351 or sag:SAG0666 | -
rxn25745_c: Trans Hex-2-Enoyl-[Acp]-Reductase | NAD + Hexanoyl-ACP ⇌ NADH + H+ + (2E)-Hexenoyl-[acp] | cytosol | 1.3.1.9, 2.3.1.86 | sag:SAG0346 | -
rxn31324_c: Fatty-Acid Synthase | (R)-3-Hydroxydecanoyl-[acyl-carrier protein] ⇌ (2E)-Decenoyl-[acp] + H2O + H+ | cytosol | 2.3.1.85, 2.3.1.86, 4.2.1.58 | sag:SAG0351 or sag:SAG0666 | -
rxn07455_c: decenoyl-[acyl-carrier-protein] delta2-trans-delta3-cis-isomerase | (2E)-Decenoyl-[acp] ⇌ cis-3-Decenoyl-[acyl-carrier protein] | cytosol | 5.3.3.14 | sag:SAG0342 | -
rxn31272_c: 2enoyl-acp reductase (c10:0) | NAD + Decanoyl-ACP ⇌ NADH + 2 H+ + (2E)-Decenoyl-[acp] | cytosol | 1.3.1.9, 2.3.1.86 | sag:SAG0346 | -
rxn31321_c: Crotonoyl-[Acyl-Carrier-Protein] Hydratase | (R)-3-Hydroxybutanoyl-[acyl-carrier protein] ⇌ But-2-enoyl-[acyl-carrier protein] + H2O | cytosol | 4.2.1.58 | sag:SAG0351 or sag:SAG0666 | -
rxn31253_c: 2enoyl-acp reductase (c4:0) | NAD + Butyryl-ACP ⇌ NADH + 2 H+ + But-2-enoyl-[acyl-carrier protein] | cytosol | 1.3.1.9, 2.3.1.86 | sag:SAG0346 | -
rxn31325_c: Fatty-Acid Synthase | D-3-Hydroxydodecanoyl-[acp] ⇌ (2E)-Dodecenoyl-[acp] + H2O | cytosol | 2.3.1.85, 2.3.1.86, 4.2.1.58 | sag:SAG0351 or sag:SAG0666 | -
rxn25749_c: Trans Dodec-2-Enoyl-[Acp] Reductase | NAD + Dodecanoyl-ACP ⇌ NADH + 2 H+ + (2E)-Dodecenoyl-[acp] | cytosol | 1.3.1.9, 2.3.1.86 | sag:SAG0346 | -
rxn31326_c: Fatty-Acid Synthase | HMA ⇌ (2E)-Tetradecenoyl-[acp] + H2O | cytosol | 2.3.1.85, 2.3.1.86, 4.2.1.59 | sag:SAG0351 or sag:SAG0666 | -
rxn31275_c: C-acyltransferase(decarboxylating, oxoacyl- and enoyl-reducing) | NAD + Myristoyl-ACP ⇌ NADH + 2 H+ + (2E)-Tetradecenoyl-[acp] | cytosol | 1.3.1.9, 2.3.1.86 | sag:SAG0346 | -
rxn31327_c: Fatty-Acid Synthase | R-3-hydroxypalmitoyl-acyl-carrierprotein- + 2 H+ ⇌ (2E)-Hexadecenoyl-[acp] + H2O | cytosol | 2.3.1.85, 2.3.1.86, 4.2.1.61 | sag:SAG0351 or sag:SAG0666 | -
rxn31277_c: 2enoyl-acp reductase (c16:0) | NAD + hexadecanoyl-acp ⇌ NADH + H+ + (2E)-Hexadecenoyl-[acp] | cytosol | 1.3.1.9, 2.3.1.86 | sag:SAG0346 | -
rxn37337_c: Acyl-Coenzyme A Ligase | Palmitate + ATP + CoA → Palmitoyl-CoA + PPi + AMP + H+ | cytosol | 6.2.1.3 | hhc:M911_15800 or sag:SAG0467 | -

Genes: sag:SAG0353, sag:SAG0354, sag:SAG0350, sag:SAG0352, fno:Fnod_0611, sag:SAG0347, bmq:BMQ_pBM50048, aok:A3BBH6_12050, sag:SAG0349, sag:SAG0351, sag:SAG0666, tte:TTE1472, sag:SAG0348, sag:SAG1544, sag:SAG0891, hhc:M911_15800, sag:SAG0467, sag:SAG0342, sag:SAG0346